One subsystem of Path2Models BMID000000141843, a genome-scale metabolic model of Clostridium botulinum (strain Loch Maree / Type A3): 1 reaction and 4 genes.
The model assigns no subsystems; reactions are grouped by the KEGG pathway of their KEGG reaction, so a group may be only a fragment of its pathway. Arrows are two-way because the pipeline did not curate directions.

reaction | equation | compartment | EC | gene rule | PMID
Acetyl-CoA:carbon-dioxide ligase (ADP-forming) | H(+) + malonyl-CoA(5-) + ADP + phosphate <-> acetyl-CoA(4-) + ATP + bicarbonate | intracellular | 6.4.1.2 | CLK_3067 or CLK_3068 or CLK_3069 or CLK_3071 | -

Subsystem: Tetracycline biosynthesis